Glycerophospholipid metabolism in Streptococcus intermedius
Subsystem of 1338.85 (emmamglass/Bacterial_Pathogens_GENRE_Database), a genome-scale metabolic model of Streptococcus intermedius. It holds 9 reactions and 6 genes.
The model file names no subsystems; reactions are grouped by the subsystem or pathway that their identifiers have in BiGG, VMH, KEGG or MetaCyc, so a group may be only a fragment of its pathway.
Gene identifiers with a prefix, such as sie:SCIM_1588, appear to be sequence matches in KEGG and can belong to other species.

- 2 Phosphatidylglycerol <=> Cardiolipin + Glycerol in the cytosol. cardiolipin synthase (EC 2.7.8.-), encoded by sie:SCIM_1588.
- Glycerophosphoethanolamine + H2O => Aminoethanol + H+ + Glycerol-3-phosphate in the cytosol. Glycerophosphodiester phosphodiesterase (Glycerophosphoethanolamine) (EC 3.1.4.2, 3.1.4.46), encoded by sie:SCIM_0173.
- Glycerol-3-phosphate + CDP-diacylglycerol <=> Phosphatidylglycerophosphate + CMP + H+ in the cytosol. CDPdiacylglycerol:sn-glycerol-3-phosphate 3-phosphatidyltransferase (EC 2.7.8.5), encoded by sie:SCIM_1690.
- NAD + Glycerol-3-phosphate <=> NADH + H+ + Glycerone-phosphate in the cytosol. 1.1.1.8-RXN (EC 1.1.1.94), encoded by sib:SIR_1691.
- NADP + Glycerol-3-phosphate <=> NADPH + H+ + Glycerone-phosphate in the cytosol. Glycerol-3-Phosphate Dehydrogenase (Nad(P)+)-(Nadp) (EC 1.1.1.94), encoded by sib:SIR_1691.
- CTP + Glycerol-3-phosphate <=> CDPglycerol + PPi in the cytosol. CTP:sn-glycerol-3-phosphate cytidylyltransferase (EC 2.7.7.39), no gene assigned.
- Glycerophosphocholine + H2O => Choline + H+ + Glycerol-3-phosphate in the cytosol. Sn-Glycero-3-Phosphocholine Glycerophosphohydrolase (EC 3.1.4.2, 3.1.4.46), encoded by sie:SCIM_0173.
- 1,2-diacyl-sn-glycerol 3-phosphate + CTP <=> CDP-diacylglycerol + PPi in the cytosol. CTP:phosphatidate cytidyltransferase (EC 2.7.7.41), encoded by sie:SCIM_1476.
- H2O + CDP-diacylglycerol <=> CMP + 2 H+ + 1,2-diacyl-sn-glycerol 3-phosphate in the cytosol. CDPdiacylglycerol phosphatidylhydrolase (EC 3.6.1.26), encoded by siu:SII_0278.

Genes: sie:SCIM_1476, siu:SII_0278, sie:SCIM_1588, sie:SCIM_0173, sie:SCIM_1690, sib:SIR_1691